One subsystem of KBase model GCF_000235605.1, a genome-scale metabolic model of Desulfosporosinus orientis DSM 765: 13 reactions and 11 genes.
The model file names no subsystems; reactions are grouped by the subsystem or pathway that their identifiers have in BiGG, VMH, KEGG or MetaCyc, so a group may be only a fragment of its pathway.

1. chorismate:L-glutamine aminotransferase, EC 2.6.1.85
   L-Glutamine + Chorismate ⇌ L-Glutamate + ADC  (cytosol)
   Genes: DESOR_RS21270 or DESOR_RS07145 or DESOR_RS21265

2. 7,8-dihydropteroate:L-glutamate ligase (ADP-forming), EC 6.3.2.12, 6.3.2.17
   ATP + L-Glutamate + Dihydropteroate → ADP + Phosphate + H+ + Dihydrofolate  (cytosol)
   Genes: DESOR_RS25135

3. Tetrahydrofolate:L-glutamate gamma-ligase (ADP-forming), EC 6.3.2.17
   ATP + L-Glutamate + Tetrahydrofolate → ADP + Phosphate + H+ + THF-L-glutamate  (cytosol)
   Genes: DESOR_RS25135

4. 4-amino-4-deoxychorismate pyruvate-lyase, EC 4.1.3.38
   ADC → Pyruvate + H+ + ABEE  (cytosol)
   Genes: DESOR_RS16360

5. 2-amino-4-hydroxy-6-hydroxymethyl-7,8-dihydropteridine-diphosphate:4-aminobenzoate 2-amino-4-hydroxydihydropteridine-6-methenyltransferase, EC 2.5.1.15
   ABEE + 2-Amino-4-hydroxy-6-hydroxymethyl-7-8-dihydropteridinediphosphate → PPi + H+ + Dihydropteroate  (cytosol)
   Genes: DESOR_RS00390

6. 2-amino-4-hydroxy-6-hydroxymethyl-7,8-dihydropteridine:4-aminobenzoate 2-amino-4-hydroxydihydropteridine-6-methenyltransferase, EC 2.5.1.15
   ABEE + 6-hydroxymethyl dihydropterin ⇌ H2O + Dihydropteroate  (cytosol)
   Genes: DESOR_RS00390

7. GTP 8,9-hydrolase, EC 3.5.4.16
   H2O + GTP → Formamidopyrimidine nucleoside triphosphate  (cytosol)
   Genes: DESOR_RS16120

8. formamidopyrimidine nucleoside triphosphate amidohydrolase, EC 3.5.4.16
   H2O + Formamidopyrimidine nucleoside triphosphate ⇌ Formate + H+ + 2,5-Diaminopyrimidine nucleoside triphosphate  (cytosol)
   Genes: DESOR_RS16120

9. 2,5-Diaminopyrimidine nucleoside triphosphate mutase, EC 3.5.4.16
   2,5-Diaminopyrimidine nucleoside triphosphate ⇌ 2,5-Diamino-6-(5'-triphosphoryl-3',4'-trihydroxy-2'-oxopentyl)- amino-4-oxopyrimidine  (cytosol)
   Genes: DESOR_RS16120

10. 2-Amino-4-hydroxy-6-(erythro-1,2,3-trihydroxypropyl) dihydropteridine triphosphate hydrolase, EC 3.5.4.16
   2,5-Diamino-6-(5'-triphosphoryl-3',4'-trihydroxy-2'-oxopentyl)- amino-4-oxopyrimidine → H2O + 7,8-Dihydroneopterin 3'-triphosphate  (cytosol)
   Genes: DESOR_RS16120

11. 2-Amino-4-hydroxy-6-(erythro-1,2,3-trihydroxypropyl) dihydropteridine triphosphate phosphohydrolase (alkaline optimum), EC 3.1.3.1
   3 H2O + 7,8-Dihydroneopterin 3'-triphosphate → 3 Phosphate + 3 H+ + Dihydroneopterin  (cytosol)
   Genes: DESOR_RS02430 or DESOR_RS00385

12. 2-amino-4-hydroxy-6-(D-erythro-1,2,3-trihydroxypropyl)-7,8-dihydropteridine glycolaldehyde-lyase, EC 4.1.2.25
   Dihydroneopterin ⇌ Glycolaldehyde + 6-hydroxymethyl dihydropterin  (cytosol)
   Genes: DESOR_RS00395

13. ATP:2-amino-4-hydroxy-6-hydroxymethyl-7,8-dihydropteridine 6'-pyrophosphotransferase, EC 2.7.6.3
   ATP + 6-hydroxymethyl dihydropterin ⇌ AMP + H+ + 2-Amino-4-hydroxy-6-hydroxymethyl-7-8-dihydropteridinediphosphate  (cytosol)
   Genes: DESOR_RS00400

Genes: DESOR_RS00390, DESOR_RS00395, DESOR_RS16120, DESOR_RS00400, DESOR_RS02430, DESOR_RS00385, DESOR_RS16360, DESOR_RS21270, DESOR_RS07145, DESOR_RS21265, DESOR_RS25135

Subsystem: Folate biosynthesis